AGORA2 Salmonella enterica subsp enterica serovar Agona str 31 H 09: Purine catabolism
Organism: Salmonella enterica subsp enterica serovar Agona str 31 H 09
17 reactions and 23 genes.

1. 5aizc decarboxylase (5AIZCDC), EC 4.1.1.21
   5-amino-1-(5-phospho-D-ribosyl)imidazole-4-carboxylate + proton -> 5-amino-1-(5-phospho-D-ribosyl)imidazole + Carbon dioxide  (cytosol)
   Genes: (SA31_RS10360 and SA31_RS10355) or SA31_RS10360 or SA31_RS10355

2. 5-Hydroxyisourate amidohydrolase (5HISAH)
   5-Hydroxyisourate + Water <-> 5-Hydroxy-2-oxo-4-ureido-2,5-dihydro-1H-imidazole-5-carboxylate + proton  (cytosol)
   Genes: WP_000126601.1 or SA31_RS20720 or WP_000459942.1

3. Adenosine Deaminase (ADA), EC 3.5.4.4
   Adenosine + Water + proton -> Inosine + Ammonium  (cytosol)
   Genes: SA31_RS12030 or WP_000565565.1

4. Purine-Nucleoside Phosphorylase (Inosine) (PUNP5), EC 2.4.2.1, 2.4.2.15
   Inosine + hydrogenphosphate <-> Hypoxanthine + alpha-D-Ribose 1-phosphate  (cytosol)
   Genes: SA31_RS24120 or SA31_RS15080 or (WP_000224864.1 or WP_001119748.1)

5. Purine-Nucleoside Phosphorylase (Deoxyinosine) (PUNP6), EC 2.4.2.1, 2.4.2.4
   Deoxyinosine + hydrogenphosphate <-> 2-Deoxy-D-ribose 1-phosphate + Hypoxanthine  (cytosol)
   Genes: SA31_RS24120 or SA31_RS15080 or (WP_000224864.1 or WP_001119748.1)

6. Purine-Nucleoside Phosphorylase (Deoxyadenosine) (PUNP2), EC 2.4.2.1
   2-deoxyadenosine + hydrogenphosphate <-> 2-Deoxy-D-ribose 1-phosphate + Adenine  (cytosol)
   Genes: SA31_RS24120 or SA31_RS15080 or (WP_001119748.1 or WP_000224864.1)

7. Purine-Nucleoside Phosphorylase (Deoxyguanosine) (PUNP4), EC 2.4.2.1, 2.4.2.4
   Deoxyguanosine + hydrogenphosphate <-> 2-Deoxy-D-ribose 1-phosphate + Guanine  (cytosol)
   Genes: SA31_RS24120 or SA31_RS15080 or (WP_000224864.1 or WP_001119748.1)

8. Guanine Deaminase (GUAD), EC 3.5.4.3
   Guanine + Water + proton -> Ammonium + Xanthine  (cytosol)
   Genes: SA31_RS12030 or WP_000565565.1

9. Xanthine phosphoribosyltransferase, reversible (XPPTr), EC 2.4.2.22, 2.4.2.8
   Diphosphate + Xanthosine 5-phosphate <-> 5-Phospho-alpha-D-ribose 1-diphosphate + Xanthine  (cytosol)
   Genes: SA31_RS26110 or SA31_RS25910 or WP_001292018.1

10. Purine-Nucleoside Phosphorylase (Guanosine) (PUNP3), EC 2.4.2.1, 2.4.2.15
   Guanosine + hydrogenphosphate <-> Guanine + alpha-D-Ribose 1-phosphate  (cytosol)
   Genes: SA31_RS24120 or SA31_RS15080 or (WP_001119748.1 or WP_000224864.1)

11. Purine nucleoside:orthophosphate ribosyltransferase (PNSDOPRT)
   Nebularine + hydrogenphosphate <-> Purine + alpha-D-Ribose 1-phosphate  (cytosol)
   Genes: WP_001119748.1 or WP_000224864.1

12. adenosine hydrolase (ADNUC), EC 3.2.2.8
   Adenosine + Water -> Adenine + D-ribose  (cytosol)
   Genes: SA31_RS24510

13. allantoinase (ALLTN), EC 3.5.2.5
   Allantoin + Water -> allantoate + proton  (cytosol)
   Genes: SA31_RS10410

14. Allantoate amidinohydrolase (ALLTAH), EC 3.5.3.4
   allantoate + Water <-> (-)-Ureidoglycolate + Urea  (cytosol)
   Genes: WP_000195681.1

15. ureidoglycolate dehydrogenase (URDGLYCD), EC 1.1.1.154
   Nicotinamide adenine dinucleotide + (-)-Ureidoglycolate -> proton + Nicotinamide adenine dinucleotide - reduced + Oxalureate  (cytosol)
   Genes: (WP_000104231.1 or WP_000703929.1 or SA31_RS10385) or (WP_000104231.1 or SA31_RS10385 or WP_000703929.1)

16. (S)-urdglyc[c]:nad[c]P+ oxidoreductase (URDGLYCR), EC 1.1.1.154
   Nicotinamide adenine dinucleotide phosphate + (-)-Ureidoglycolate <-> proton + Nicotinamide adenine dinucleotide phosphate - reduced + Oxalureate  (cytosol)
   Genes: (SA31_RS10385 or WP_000703929.1 or WP_000104231.1) or (WP_000104231.1 or WP_000703929.1 or SA31_RS10385)

17. 5-Nucleotidase (IMP) (NTD11), EC 3.1.3.5, 3.1.3.99
   Water + IMP -> Inosine + hydrogenphosphate  (cytosol)
   Genes: SA31_RS24425 or SA31_RS23570 or SA31_RS10550